One subsystem of AGORA2 Yersinia pseudotuberculosis B 7194, a genome-scale metabolic model of Yersinia pseudotuberculosis B 7194, version 2.01: 13 reactions and 24 genes.

1. S-Alkyl-L-cysteine S-oxide alkyl-sulfenate-lyase
   S-Alkyl-L-cysteine S-oxide ⇌ 2-aminoacrylic acid + Alkyl sulfenate  (cytosol)
   Genes: metC [WP_002212172.1] or WP_012105846.1 or WP_011192742.1 or QZ34_RS02390 or QZ34_RS08590 or QZ34_RS17485

2. Adenosine phosphosulfate reductase (Menaquinol), EC 1.8.4.8
   Menaquinol 8 + Phosphoadenosine phosphosulfate → 2 H+ + Menaquinone 8 + adenosine 3,5-bismonophosphate(4-) + Sulfite  (cytosol)
   Genes: 1324608.3.295_12.peg

3. sulfite reductase (NADPH2), EC 1.8.1.2
   5 H+ + 3 NADPH + Sulfite → 3 H2O + Hydrogen sulfide + 3 NADP+  (cytosol)
   Genes: 1324608.3.296_14.peg or 1324608.3.297_15.peg

4. Thiosulfate thiol sulfurtransferase
   2 Reduced glutathione + thiosulfate(2-) ⇌ Oxidized glutathione + Hydrogen sulfide + Sulfite  (cytosol)
   Genes: QZ34_RS18160
   MetaNetX MNXR84885

5. Thiosulfate Sulfurtransferase, EC 2.8.1.1
   hydrogen cyanide + thiosulfate(2-) ⇌ H+ + Sulfite + thiocyanate  (cytosol)
   Genes: QZ34_RS06250
   MetaNetX MNXR68599

6. thiol-containing-reductant:hydroperoxide oxidoreductase
   2 Aryl thiol + Hydroperoxide ⇌ H2O + alcohol + Oxidized thiol-containing reductant (R-S-S-R)  (cytosol)
   Genes: EL213_RS15650 [WP_002208675.1] or bcp [WP_011192766.1]

7. 2-mercaptoethanesulfonate,acetoacetate:NADP+ oxidoreductase
   Acetoacetate + Coenzyme M + NADP+ ⇌ CO2 + NADPH + 2-(2-Oxopropylthio)ethanesulfonate  (cytosol)
   Genes: trxB [WP_002211341.1]

8. S-Methyl-3-phospho-1-thio-D-glycerate phosphohydrolase
   H2O + S-Methyl-3-phospho-1-thio-D-glycerate ⇌ H+ + S-Methyl-1-thio-D-glycerate + phosphate  (cytosol)
   Genes: EL213_RS01085 [WP_011193233.1] or QZ34_RS16195

9. Sulfate adenyltransferase, EC 2.7.7.4
   ATP + GTP + H2O + sulfate → 5-adenylyl sulfate(2-) + GDP + phosphate + Diphosphate  (cytosol)
   Genes: (cysD [WP_002209386.1] or QZ34_RS08370) and QZ34_RS08365
   MetaNetX MNXR69878

10. Taurine dioxygenase, EC 1.14.11.17
   2-Oxoglutarate + O2 + Taurine → Aminoacetaldehyde + CO2 + H+ + Sulfite + Succinate  (cytosol)
   Genes: QZ34_RS01715
   MetaNetX MNXR69939

11. FMN-dependent monooxygenase taurine
   Reduced FMN + O2 + Taurine → Aminoacetaldehyde + FMN + H2O + H+ + Sulfite  (cytosol)
   Genes: QZ34_RS17240 or WP_012104377.1
   MetaNetX MNXR82821

12. AMP,sulfite:thioredoxin-disulfide oxidoreductase(adenosine-5-phosphosulfate-forming), EC 1.8.4.10
   H2O + Phosphoadenosine phosphosulfate + Reduced thioredoxin → AMP + 2 H+ + phosphate + Sulfite + Oxidized thioredoxin  (cytosol)
   Genes: unknown gene and QZ34_RS01410
   MetaNetX MNXR81713

13. Thioredoxin reductase (EC 1.8.1.9)
   H+ + NADPH + Oxidized thioredoxin ⇌ NADP+ + Reduced thioredoxin  (cytosol)
   Genes: QZ34_RS09150
   MetaNetX MNXR84310

Subsystem: Sulfur metabolism